# Metabolic pathways - Streptococcus dysgalactiae subsp. equisimilis ATCC 12394 (part 1 of 4)
KEGG pathway sdg01100
Organism: Streptococcus dysgalactiae subsp. equisimilis ATCC 12394 (Prokaryotes > Bacteria > Bacilli > Streptococcus)
The steps and any description are KEGG's general ones. This genome's genes are matched to them by orthology.
Class: Pathway map

Fatty acid biosynthesis, elongation (module M00083, complete in this genome):
1. Acetyl-[acyl-carrier protein] + Malonyl-[acyl-carrier protein] <=> Acetoacetyl-[acp]. Acetyl-[acyl-carrier protein] + Malonyl-[acyl-carrier protein] <=> Acetoacetyl-[acp] + CO2 + Acyl-carrier protein (R04355, EC 2.3.1.179). Catalysed by 3-oxoacyl-[acyl-carrier-protein] synthase II: SDE12394_08980.
2. Acetoacetyl-[acp] <=> (3R)-3-Hydroxybutanoyl-[acyl-carrier protein]. (3R)-3-Hydroxybutanoyl-[acyl-carrier protein] + NADP+ <=> Acetoacetyl-[acp] + NADPH + H+ (R04533, EC 1.1.1.100). Catalysed by 3-oxoacyl-[acyl-carrier protein] reductase: fabG (SDE12394_02325), fabG (SDE12394_08985).
3. (3R)-3-Hydroxybutanoyl-[acyl-carrier protein] <=> But-2-enoyl-[acyl-carrier protein]. (3R)-3-Hydroxybutanoyl-[acyl-carrier protein] <=> But-2-enoyl-[acyl-carrier protein] + H2O (R04428, EC 4.2.1.59). Catalysed by 3-hydroxyacyl-[acyl-carrier-protein] dehydratase: fabZ (SDE12394_08970).
4. But-2-enoyl-[acyl-carrier protein] <=> Butyryl-[acp]. Butyryl-[acp] + NAD+ <=> But-2-enoyl-[acyl-carrier protein] + NADH + H+ (R04429, EC 1.3.1.9). Catalysed by enoyl-[acyl-carrier protein] reductase II: SDE12394_08330, SDE12394_08995.
5. Butyryl-[acp] + Malonyl-[acyl-carrier protein] <=> 3-Oxohexanoyl-[acp]. Butyryl-[acp] + Malonyl-[acyl-carrier protein] <=> 3-Oxohexanoyl-[acp] + CO2 + Acyl-carrier protein (R04952, EC 2.3.1.179). Catalysed by 3-oxoacyl-[acyl-carrier-protein] synthase II: SDE12394_08980.
6. 3-Oxohexanoyl-[acp] <=> (3R)-3-Hydroxyhexanoyl-[acyl-carrier protein]. (3R)-3-Hydroxyhexanoyl-[acyl-carrier protein] + NADP+ <=> 3-Oxohexanoyl-[acp] + NADPH + H+ (R04953, EC 1.1.1.100). Catalysed by 3-oxoacyl-[acyl-carrier protein] reductase: fabG.
7. (3R)-3-Hydroxyhexanoyl-[acyl-carrier protein] <=> trans-Hex-2-enoyl-[acp]. (3R)-3-Hydroxyhexanoyl-[acyl-carrier protein] <=> trans-Hex-2-enoyl-[acp] + H2O (R04954, EC 4.2.1.59). Catalysed by 3-hydroxyacyl-[acyl-carrier-protein] dehydratase: fabZ.
8. trans-Hex-2-enoyl-[acp] <=> Hexanoyl-[acp]. Hexanoyl-[acp] + NAD+ <=> trans-Hex-2-enoyl-[acp] + NADH + H+ (R04955, EC 1.3.1.9). Catalysed by enoyl-[acyl-carrier protein] reductase II: SDE12394_08330, SDE12394_08995.
9. Hexanoyl-[acp] + Malonyl-[acyl-carrier protein] <=> 3-Oxooctanoyl-[acp]. Hexanoyl-[acp] + Malonyl-[acyl-carrier protein] <=> 3-Oxooctanoyl-[acp] + CO2 + Acyl-carrier protein (R04957, EC 2.3.1.179). Catalysed by 3-oxoacyl-[acyl-carrier-protein] synthase II: SDE12394_08980.
10. 3-Oxooctanoyl-[acp] <=> (3R)-3-Hydroxyoctanoyl-[acyl-carrier protein]. (3R)-3-Hydroxyoctanoyl-[acyl-carrier protein] + NADP+ <=> 3-Oxooctanoyl-[acp] + NADPH + H+ (R04536, EC 1.1.1.100). Catalysed by 3-oxoacyl-[acyl-carrier protein] reductase: fabG.
11. (3R)-3-Hydroxyoctanoyl-[acyl-carrier protein] <=> trans-Oct-2-enoyl-[acp]. (3R)-3-Hydroxyoctanoyl-[acyl-carrier protein] <=> trans-Oct-2-enoyl-[acp] + H2O (R04537, EC 4.2.1.59). Catalysed by 3-hydroxyacyl-[acyl-carrier-protein] dehydratase: fabZ.
12. trans-Oct-2-enoyl-[acp] <=> Octanoyl-[acp]. Octanoyl-[acp] + NAD+ <=> trans-Oct-2-enoyl-[acp] + NADH + H+ (R04958, EC 1.3.1.9). Catalysed by enoyl-[acyl-carrier protein] reductase II: SDE12394_08330, SDE12394_08995.
13. Octanoyl-[acp] + Malonyl-[acyl-carrier protein] <=> 3-Oxodecanoyl-[acp]. Octanoyl-[acp] + Malonyl-[acyl-carrier protein] <=> 3-Oxodecanoyl-[acp] + CO2 + Acyl-carrier protein (R04960, EC 2.3.1.179). Catalysed by 3-oxoacyl-[acyl-carrier-protein] synthase II: SDE12394_08980.
14. 3-Oxodecanoyl-[acp] <=> (3R)-3-Hydroxydecanoyl-[acyl-carrier protein]. (3R)-3-Hydroxydecanoyl-[acyl-carrier protein] + NADP+ <=> 3-Oxodecanoyl-[acp] + NADPH (R04534, EC 1.1.1.100). Catalysed by 3-oxoacyl-[acyl-carrier protein] reductase: fabG.
15. (3R)-3-Hydroxydecanoyl-[acyl-carrier protein] <=> trans-Dec-2-enoyl-[acp]. (3R)-3-Hydroxydecanoyl-[acyl-carrier protein] <=> trans-Dec-2-enoyl-[acp] + H2O (R04535, EC 4.2.1.59). Catalysed by 3-hydroxyacyl-[acyl-carrier-protein] dehydratase: fabZ.
16. trans-Dec-2-enoyl-[acp] <=> Decanoyl-[acp]. Decanoyl-[acp] + NAD+ <=> trans-Dec-2-enoyl-[acp] + NADH + H+ (R04961, EC 1.3.1.9). Catalysed by enoyl-[acyl-carrier protein] reductase II: SDE12394_08330, SDE12394_08995.
17. Decanoyl-[acp] + Malonyl-[acyl-carrier protein] <=> 3-Oxododecanoyl-[acp]. Decanoyl-[acp] + Malonyl-[acyl-carrier protein] <=> 3-Oxododecanoyl-[acp] + CO2 + Acyl-carrier protein (R04963, EC 2.3.1.179). Catalysed by 3-oxoacyl-[acyl-carrier-protein] synthase II: SDE12394_08980.
18. 3-Oxododecanoyl-[acp] <=> (3R)-3-Hydroxydodecanoyl-[acyl-carrier protein]. (3R)-3-Hydroxydodecanoyl-[acyl-carrier protein] + NADP+ <=> 3-Oxododecanoyl-[acp] + NADPH + H+ (R04964, EC 1.1.1.100). Catalysed by 3-oxoacyl-[acyl-carrier protein] reductase: fabG.
19. (3R)-3-Hydroxydodecanoyl-[acyl-carrier protein] <=> trans-Dodec-2-enoyl-[acp]. (3R)-3-Hydroxydodecanoyl-[acyl-carrier protein] <=> trans-Dodec-2-enoyl-[acp] + H2O (R04965, EC 4.2.1.59). Catalysed by 3-hydroxyacyl-[acyl-carrier-protein] dehydratase: fabZ.
20. trans-Dodec-2-enoyl-[acp] <=> Dodecanoyl-[acyl-carrier protein]. Dodecanoyl-[acyl-carrier protein] + NAD+ <=> trans-Dodec-2-enoyl-[acp] + NADH + H+ (R04724, EC 1.3.1.9). Catalysed by enoyl-[acyl-carrier protein] reductase II: SDE12394_08330, SDE12394_08995.
21. Dodecanoyl-[acyl-carrier protein] + Malonyl-[acyl-carrier protein] <=> 3-Oxotetradecanoyl-[acp]. Dodecanoyl-[acyl-carrier protein] + Malonyl-[acyl-carrier protein] <=> 3-Oxotetradecanoyl-[acp] + CO2 + Acyl-carrier protein (R04726, EC 2.3.1.179). Catalysed by 3-oxoacyl-[acyl-carrier-protein] synthase II: SDE12394_08980.
22. 3-Oxotetradecanoyl-[acp] <=> (3R)-3-Hydroxytetradecanoyl-[acyl-carrier protein]. (3R)-3-Hydroxytetradecanoyl-[acyl-carrier protein] + NADP+ <=> 3-Oxotetradecanoyl-[acp] + NADPH + H+ (R04566, EC 1.1.1.100). Catalysed by 3-oxoacyl-[acyl-carrier protein] reductase: fabG.
23. (3R)-3-Hydroxytetradecanoyl-[acyl-carrier protein] <=> trans-Tetradec-2-enoyl-[acp]. (3R)-3-Hydroxytetradecanoyl-[acyl-carrier protein] <=> trans-Tetradec-2-enoyl-[acp] + H2O (R04568, EC 4.2.1.59). Catalysed by 3-hydroxyacyl-[acyl-carrier-protein] dehydratase: fabZ.
24. trans-Tetradec-2-enoyl-[acp] <=> Tetradecanoyl-[acp]. Tetradecanoyl-[acp] + NAD+ <=> trans-Tetradec-2-enoyl-[acp] + NADH + H+ (R04966, EC 1.3.1.9). Catalysed by enoyl-[acyl-carrier protein] reductase II: SDE12394_08330, SDE12394_08995.
25. Tetradecanoyl-[acp] + Malonyl-[acyl-carrier protein] <=> 3-Oxohexadecanoyl-[acp]. Tetradecanoyl-[acp] + Malonyl-[acyl-carrier protein] <=> 3-Oxohexadecanoyl-[acp] + CO2 + Acyl-carrier protein (R04968, EC 2.3.1.179). Catalysed by 3-oxoacyl-[acyl-carrier-protein] synthase II: SDE12394_08980.
26. 3-Oxohexadecanoyl-[acp] <=> (3R)-3-Hydroxypalmitoyl-[acyl-carrier protein]. (3R)-3-Hydroxypalmitoyl-[acyl-carrier protein] + NADP+ <=> 3-Oxohexadecanoyl-[acp] + NADPH + H+ (R04543, EC 1.1.1.100). Catalysed by 3-oxoacyl-[acyl-carrier protein] reductase: fabG.
27. (3R)-3-Hydroxypalmitoyl-[acyl-carrier protein] <=> trans-Hexadec-2-enoyl-[acp]. (3R)-3-Hydroxypalmitoyl-[acyl-carrier protein] <=> trans-Hexadec-2-enoyl-[acp] + H2O (R04544, EC 4.2.1.59). Catalysed by 3-hydroxyacyl-[acyl-carrier-protein] dehydratase: fabZ.
28. trans-Hexadec-2-enoyl-[acp] <=> Hexadecanoyl-[acp]. Hexadecanoyl-[acp] + NAD+ <=> trans-Hexadec-2-enoyl-[acp] + NADH + H+ (R04969, EC 1.3.1.9). Catalysed by enoyl-[acyl-carrier protein] reductase II: SDE12394_08330, SDE12394_08995.

De novo purine biosynthesis, PRPP + glutamine => IMP (module M00048, complete in this genome):
1. 5-Phospho-alpha-D-ribose 1-diphosphate + L-Glutamine <=> 5-Phosphoribosylamine. 5-Phosphoribosylamine + Diphosphate + L-Glutamate <=> L-Glutamine + 5-Phospho-alpha-D-ribose 1-diphosphate + H2O (R01072, EC 2.4.2.14). Catalysed by amidophosphoribosyltransferase: SDE12394_00130.
2. 5-Phosphoribosylamine <=> 5'-Phosphoribosylglycinamide. ATP + 5-Phosphoribosylamine + Glycine <=> ADP + Orthophosphate + 5'-Phosphoribosylglycinamide (R04144, EC 6.3.4.13). Catalysed by phosphoribosylamine---glycine ligase: SDE12394_00160.
3. 5'-Phosphoribosylglycinamide <=> 5'-Phosphoribosyl-N-formylglycinamide. 10-Formyltetrahydrofolate + 5'-Phosphoribosylglycinamide <=> Tetrahydrofolate + 5'-Phosphoribosyl-N-formylglycinamide (R04325, EC 2.1.2.2). Catalysed by phosphoribosylglycinamide formyltransferase 1: purN (SDE12394_00140).
4. 5'-Phosphoribosyl-N-formylglycinamide <=> 2-(Formamido)-N1-(5'-phosphoribosyl)acetamidine. ATP + 5'-Phosphoribosyl-N-formylglycinamide + L-Glutamine + H2O <=> ADP + Orthophosphate + 2-(Formamido)-N1-(5'-phosphoribosyl)acetamidine + L-Glutamate (R04463, EC 6.3.5.3). Catalysed by phosphoribosylformylglycinamidine synthase: SDE12394_00125.
5. 2-(Formamido)-N1-(5'-phosphoribosyl)acetamidine <=> Aminoimidazole ribotide. ATP + 2-(Formamido)-N1-(5'-phosphoribosyl)acetamidine <=> ADP + Orthophosphate + Aminoimidazole ribotide (R04208, EC 6.3.3.1). Catalysed by phosphoribosylformylglycinamidine cyclo-ligase: SDE12394_00135.
6. Aminoimidazole ribotide <=> 5-Carboxyamino-1-(5-phospho-D-ribosyl)imidazole. ATP + Aminoimidazole ribotide + HCO3- <=> ADP + Orthophosphate + 5-Carboxyamino-1-(5-phospho-D-ribosyl)imidazole (R07404, EC 6.3.4.18). Catalysed by 5-(carboxyamino)imidazole ribonucleotide synthase: SDE12394_00170.
7. 5-Carboxyamino-1-(5-phospho-D-ribosyl)imidazole <=> 1-(5-Phospho-D-ribosyl)-5-amino-4-imidazolecarboxylate (R07405, EC 5.4.99.18). Catalysed by 5-(carboxyamino)imidazole ribonucleotide mutase: SDE12394_00165.
8. 1-(5-Phospho-D-ribosyl)-5-amino-4-imidazolecarboxylate <=> 1-(5'-Phosphoribosyl)-5-amino-4-(N-succinocarboxamide)-imidazole. ATP + 1-(5-Phospho-D-ribosyl)-5-amino-4-imidazolecarboxylate + L-Aspartate <=> ADP + Orthophosphate + 1-(5'-Phosphoribosyl)-5-amino-4-(N-succinocarboxamide)-imidazole (R04591, EC 6.3.2.6). Catalysed by phosphoribosylaminoimidazole-succinocarboxamide synthase: SDE12394_00120.
9. 1-(5'-Phosphoribosyl)-5-amino-4-(N-succinocarboxamide)-imidazole <=> 1-(5'-Phosphoribosyl)-5-amino-4-imidazolecarboxamide. 1-(5'-Phosphoribosyl)-5-amino-4-(N-succinocarboxamide)-imidazole <=> Fumarate + 1-(5'-Phosphoribosyl)-5-amino-4-imidazolecarboxamide (R04559, EC 4.3.2.2). Catalysed by adenylosuccinate lyase: SDE12394_00185.
10. 1-(5'-Phosphoribosyl)-5-amino-4-imidazolecarboxamide <=> 1-(5'-Phosphoribosyl)-5-formamido-4-imidazolecarboxamide. 10-Formyltetrahydrofolate + 1-(5'-Phosphoribosyl)-5-amino-4-imidazolecarboxamide <=> Tetrahydrofolate + 1-(5'-Phosphoribosyl)-5-formamido-4-imidazolecarboxamide (R04560, EC 2.1.2.3). Catalysed by phosphoribosylaminoimidazolecarboxamide formyltransferase / IMP cyclohydrolase: purH (SDE12394_00150).
11. 1-(5'-Phosphoribosyl)-5-formamido-4-imidazolecarboxamide <=> IMP. IMP + H2O <=> 1-(5'-Phosphoribosyl)-5-formamido-4-imidazolecarboxamide (R01127, EC 3.5.4.10). Catalysed by phosphoribosylaminoimidazolecarboxamide formyltransferase / IMP cyclohydrolase: purH.

Deoxyribonucleotide biosynthesis, ADP/GDP/CDP/UDP => dATP/dGTP/dCTP/dUTP (module M00053, complete in this genome):
1. ADP <=> dADP. dADP + Thioredoxin disulfide + H2O <=> Thioredoxin + ADP (R02017, EC 1.17.4.1). Catalysed by ribonucleoside-diphosphate reductase alpha chain: SDE12394_02300, SDE12394_07415; ribonucleoside-diphosphate reductase beta chain: SDE12394_02290, nrdF (SDE12394_07420).
2. dADP <=> dATP. ATP + dADP <=> ADP + dATP (R01137, EC 2.7.4.6). Catalysed by nucleoside-diphosphate kinase: ndk (SDE12394_06415).
3. New starting compound: GDP <=> dGDP. dGDP + Thioredoxin disulfide + H2O <=> GDP + Thioredoxin (R02019, EC 1.17.4.1). Catalysed by ribonucleoside-diphosphate reductase alpha chain: SDE12394_02300, SDE12394_07415; ribonucleoside-diphosphate reductase beta chain: SDE12394_02290, nrdF.
4. dGDP <=> dGTP. ATP + dGDP <=> ADP + dGTP (R01857, EC 2.7.4.6). Catalysed by nucleoside-diphosphate kinase: ndk.
5. New starting compound: CDP <=> dCDP. dCDP + Thioredoxin disulfide + H2O <=> Thioredoxin + CDP (R02024, EC 1.17.4.1). Catalysed by ribonucleoside-diphosphate reductase alpha chain: SDE12394_02300, SDE12394_07415; ribonucleoside-diphosphate reductase beta chain: SDE12394_02290, nrdF.
6. dCDP <=> dCTP. ATP + dCDP <=> ADP + dCTP (R02326, EC 2.7.4.6). Catalysed by nucleoside-diphosphate kinase: ndk.
7. New starting compound: UDP <=> dUDP. dUDP + Thioredoxin disulfide + H2O <=> Thioredoxin + UDP (R02018, EC 1.17.4.1). Catalysed by ribonucleoside-diphosphate reductase alpha chain: SDE12394_02300, SDE12394_07415; ribonucleoside-diphosphate reductase beta chain: SDE12394_02290, nrdF.
8. dUDP <=> dUTP. ATP + dUDP <=> ADP + dUTP (R02331, EC 2.7.4.6). Catalysed by nucleoside-diphosphate kinase: ndk.

UDP-MurNAc biosynthesis, Fru-6P => UDP-MurNAc (module M00995, complete in this genome):
1. D-Fructose 6-phosphate <=> D-Glucosamine 6-phosphate. L-Glutamine + D-Fructose 6-phosphate <=> L-Glutamate + D-Glucosamine 6-phosphate (R00768, EC 2.6.1.16). Catalysed by glutamine---fructose-6-phosphate transaminase (isomerizing): SDE12394_06070.
2. D-Glucosamine 6-phosphate <=> alpha-D-Glucosamine 1-phosphate. alpha-D-Glucosamine 1-phosphate <=> D-Glucosamine 6-phosphate (R02060, EC 5.4.2.10). Catalysed by phosphoglucosamine mutase: SDE12394_06475.
3. alpha-D-Glucosamine 1-phosphate <=> N-Acetyl-alpha-D-glucosamine 1-phosphate. Acetyl-CoA + alpha-D-Glucosamine 1-phosphate <=> CoA + N-Acetyl-alpha-D-glucosamine 1-phosphate (R05332, EC 2.3.1.157). Catalysed by bifunctional UDP-N-acetylglucosamine pyrophosphorylase / glucosamine-1-phosphate N-acetyltransferase: SDE12394_02350.
4. N-Acetyl-alpha-D-glucosamine 1-phosphate <=> UDP-N-acetyl-alpha-D-glucosamine. UTP + N-Acetyl-alpha-D-glucosamine 1-phosphate <=> Diphosphate + UDP-N-acetyl-alpha-D-glucosamine (R00416, EC 2.7.7.23). Catalysed by bifunctional UDP-N-acetylglucosamine pyrophosphorylase / glucosamine-1-phosphate N-acetyltransferase: SDE12394_02350.
5. UDP-N-acetyl-alpha-D-glucosamine <=> UDP-N-acetyl-3-(1-carboxyvinyl)-D-glucosamine. Phosphoenolpyruvate + UDP-N-acetyl-alpha-D-glucosamine <=> UDP-N-acetyl-3-(1-carboxyvinyl)-D-glucosamine + Orthophosphate (R00660, EC 2.5.1.7). Catalysed by UDP-N-acetylglucosamine 1-carboxyvinyltransferase: SDE12394_03930, SDE12394_07340.
6. UDP-N-acetyl-3-(1-carboxyvinyl)-D-glucosamine <=> UDP-N-acetylmuramate. UDP-N-acetylmuramate + NAD+ <=> UDP-N-acetyl-3-(1-carboxyvinyl)-D-glucosamine + NADH + H+ (R03191, EC 1.3.1.98). Catalysed by UDP-N-acetylmuramate dehydrogenase: murB (SDE12394_04890). Alternatively: UDP-N-acetylmuramate + NADP+ <=> UDP-N-acetyl-3-(1-carboxyvinyl)-D-glucosamine + NADPH + H+ (R03192, EC 1.3.1.98). Catalysed by UDP-N-acetylmuramate dehydrogenase: murB.

Glycolysis, core module involving three-carbon compounds (module M00002, complete in this genome):
1. Glycerone phosphate <=> D-Glyceraldehyde 3-phosphate. D-Glyceraldehyde 3-phosphate <=> Glycerone phosphate (R01015, EC 5.3.1.1). Catalysed by triosephosphate isomerase (TIM): SDE12394_01455, tpiA (SDE12394_03375).
2. D-Glyceraldehyde 3-phosphate <=> 3-Phospho-D-glyceroyl phosphate. D-Glyceraldehyde 3-phosphate + Orthophosphate + NAD+ <=> 3-Phospho-D-glyceroyl phosphate + NADH + H+ (R01061, EC 1.2.1.12). Catalysed by glyceraldehyde 3-phosphate dehydrogenase (phosphorylating): SDE12394_09620.
3. 3-Phospho-D-glyceroyl phosphate <=> 3-Phospho-D-glycerate. ATP + 3-Phospho-D-glycerate <=> ADP + 3-Phospho-D-glyceroyl phosphate (R01512, EC 2.7.2.3). Catalysed by phosphoglycerate kinase: pgk (SDE12394_09610).
4. 3-Phospho-D-glycerate <=> 2-Phospho-D-glycerate. 2-Phospho-D-glycerate <=> 3-Phospho-D-glycerate (R01518, EC 5.4.2.11). Catalysed by 2,3-bisphosphoglycerate-dependent phosphoglycerate mutase: SDE12394_00805, SDE12394_00850, gpmA (SDE12394_07650).
5. 2-Phospho-D-glycerate <=> Phosphoenolpyruvate. 2-Phospho-D-glycerate <=> Phosphoenolpyruvate + H2O (R00658, EC 4.2.1.11). Catalysed by enolase 1/2/3: eno (SDE12394_03790).
6. Phosphoenolpyruvate <=> Pyruvate. ATP + Pyruvate <=> ADP + Phosphoenolpyruvate (R00200, EC 2.7.1.40). Catalysed by pyruvate kinase: SDE12394_06080.

Threonine biosynthesis, aspartate => homoserine => threonine (module M00018, complete in this genome):
1. L-Aspartate <=> 4-Phospho-L-aspartate. ATP + L-Aspartate <=> ADP + 4-Phospho-L-aspartate (R00480, EC 2.7.2.4). Catalysed by aspartate kinase: SDE12394_01490.
2. 4-Phospho-L-aspartate <=> L-Aspartate 4-semialdehyde. L-Aspartate 4-semialdehyde + Orthophosphate + NADP+ <=> 4-Phospho-L-aspartate + NADPH + H+ (R02291, EC 1.2.1.11). Catalysed by aspartate-semialdehyde dehydrogenase: SDE12394_05740.
3. L-Aspartate 4-semialdehyde <=> L-Homoserine. L-Homoserine + NAD+ <=> L-Aspartate 4-semialdehyde + NADH + H+ (R01773, EC 1.1.1.3). Catalysed by homoserine dehydrogenase: SDE12394_04855. Alternatively: L-Homoserine + NADP+ <=> L-Aspartate 4-semialdehyde + NADPH + H+ (R01775, EC 1.1.1.3). Catalysed by homoserine dehydrogenase: SDE12394_04855.
4. L-Homoserine <=> O-Phospho-L-homoserine. ATP + L-Homoserine <=> ADP + O-Phospho-L-homoserine (R01771, EC 2.7.1.39). Catalysed by homoserine kinase: SDE12394_04860.
5. O-Phospho-L-homoserine <=> L-Threonine. O-Phospho-L-homoserine + H2O <=> L-Threonine + Orthophosphate (R01466, EC 4.2.3.1). Catalysed by threonine synthase: SDE12394_00240.

Pyrimidine deoxyribonucleotide biosynthesis, UDP => dTTP (module M00938, complete in this genome):
1. UDP <=> dUDP. Reaction R02018 (SDE12394_02300, SDE12394_07415, SDE12394_02290, nrdF), as in step 7 of module M00053.
2. dUDP <=> dUTP. Reaction R02331 (ndk), as in step 8 of module M00053.
3. dUTP <=> dUMP. dUTP + H2O <=> dUMP + Diphosphate (R02100, EC 3.6.1.23). Catalysed by dUTP diphosphatase: dut (SDE12394_09825).
4. dUMP <=> dTMP. dUMP + 5,10-Methylenetetrahydrofolate <=> Dihydrofolate + dTMP (R02101, EC 2.1.1.45). Catalysed by thymidylate synthase: thyA (SDE12394_04520).
5. dTMP <=> dTDP. ATP + dTMP <=> ADP + dTDP (R02094, EC 2.7.4.9). Catalysed by dTMP kinase: tmk (SDE12394_02160).
6. dTDP <=> dTTP. ATP + dTDP <=> ADP + dTTP (R02093, EC 2.7.4.6). Catalysed by nucleoside-diphosphate kinase: ndk.

Guanine ribonucleotide biosynthesis, IMP => GDP,GTP (module M00050, complete in this genome):
1. IMP <=> Xanthosine 5'-phosphate. IMP + NAD+ + H2O <=> Xanthosine 5'-phosphate + NADH + H+ (R01130, EC 1.1.1.205). Catalysed by IMP dehydrogenase: SDE12394_10980.
2. Xanthosine 5'-phosphate <=> GMP. ATP + Xanthosine 5'-phosphate + Ammonia <=> AMP + Diphosphate + GMP (R01230, EC 6.3.5.2). Catalysed by GMP synthase (glutamine-hydrolysing): guaA (SDE12394_05335). Alternatively: ATP + Xanthosine 5'-phosphate + L-Glutamine + H2O <=> AMP + Diphosphate + GMP + L-Glutamate (R01231, EC 6.3.5.2). Catalysed by GMP synthase (glutamine-hydrolysing): guaA.
3. GMP <=> GDP. ATP + GMP <=> ADP + GDP (R00332, EC 2.7.4.8). Catalysed by guanylate kinase: gmk (SDE12394_08490).
4. GDP <=> GTP. ATP + GDP <=> ADP + GTP (R00330, EC 2.7.4.6). Catalysed by nucleoside-diphosphate kinase: ndk.

Pyrimidine ribonucleotide biosynthesis, UMP => UDP/UTP,CDP/CTP (module M00052, complete in this genome):
1. UMP <=> UDP. ATP + UMP <=> ADP + UDP (R00158, EC 2.7.4.22). Catalysed by uridylate kinase: pyrH (SDE12394_02430).
2. UDP <=> UTP. ATP + UDP <=> ADP + UTP (R00156, EC 2.7.4.6). Catalysed by nucleoside-diphosphate kinase: ndk.
3. UTP <=> CTP. ATP + UTP + Ammonia <=> ADP + Orthophosphate + CTP (R00571, EC 6.3.4.2). Catalysed by CTP synthase: pyrG (SDE12394_01540). Alternatively: ATP + UTP + L-Glutamine + H2O <=> ADP + Orthophosphate + CTP + L-Glutamate (R00573, EC 6.3.4.2). Catalysed by CTP synthase: pyrG.
4. CTP <=> CDP. ATP + CDP <=> ADP + CTP (R00570, EC 2.7.4.6). Catalysed by nucleoside-diphosphate kinase: ndk.

Histidine degradation, histidine => N-formiminoglutamate => glutamate (module M00045, complete in this genome):
1. L-Histidine <=> Urocanate. L-Histidine <=> Urocanate + Ammonia (R01168, EC 4.3.1.3). Catalysed by histidine ammonia-lyase: SDE12394_10405.
2. Urocanate <=> 4-Imidazolone-5-propanoate. 4-Imidazolone-5-propanoate <=> Urocanate + H2O (R02914, EC 4.2.1.49). Catalysed by urocanate hydratase: SDE12394_10375.
3. 4-Imidazolone-5-propanoate <=> N-Formimino-L-glutamate. 4-Imidazolone-5-propanoate + H2O <=> N-Formimino-L-glutamate (R02288, EC 3.5.2.7). Catalysed by imidazolonepropionase: SDE12394_10370.
4. N-Formimino-L-glutamate <=> N-Formyl-L-glutamate. Reaction R02286. No gene is listed for this step.
5. N-Formyl-L-glutamate <=> L-Glutamate. Reaction R00525. No gene is listed for this step.
  Alternative to steps 4-5: N-Formimino-L-glutamate <=> L-Glutamate. N-Formimino-L-glutamate + H2O <=> L-Glutamate + Formamide (R02285, EC 3.5.3.8). Catalysed by formiminoglutamase: SDE12394_10410. Alternatively: 5-Formiminotetrahydrofolate + L-Glutamate <=> Tetrahydrofolate + N-Formimino-L-glutamate (R02287, EC 2.1.2.5). Catalysed by glutamate formiminotransferase / 5-formyltetrahydrofolate cyclo-ligase: SDE12394_10380.

Pentose phosphate pathway, non-oxidative phase, fructose-6P => ribose-5P (module M00007, complete in this genome):
1. D-Fructose 6-phosphate + D-Glyceraldehyde 3-phosphate <=> D-Erythrose 4-phosphate + D-Xylulose 5-phosphate (R01067, EC 2.2.1.1). Catalysed by transketolase: SDE12394_08675.
2. D-Erythrose 4-phosphate + D-Fructose 6-phosphate <=> Sedoheptulose 7-phosphate + D-Glyceraldehyde 3-phosphate. Sedoheptulose 7-phosphate + D-Glyceraldehyde 3-phosphate <=> D-Erythrose 4-phosphate + D-Fructose 6-phosphate (R08575, EC 2.2.1.2). Catalysed by transaldolase: SDE12394_00715, SDE12394_01165, SDE12394_08680.
3. Sedoheptulose 7-phosphate + D-Glyceraldehyde 3-phosphate <=> D-Ribose 5-phosphate + D-Xylulose 5-phosphate (R01641, EC 2.2.1.1). Catalysed by transketolase: SDE12394_08675.
4. D-Xylulose 5-phosphate <=> D-Ribulose 5-phosphate. D-Ribulose 5-phosphate <=> D-Xylulose 5-phosphate (R01529, EC 5.1.3.1). Catalysed by ribulose-phosphate 3-epimerase: SDE12394_09670.
5. D-Ribulose 5-phosphate <=> D-Ribose 5-phosphate. D-Ribose 5-phosphate <=> D-Ribulose 5-phosphate (R01056, EC 5.3.1.6). Catalysed by ribose 5-phosphate isomerase A: SDE12394_06255.

Ascorbate degradation, ascorbate => D-xylulose-5P (module M00550, complete in this genome):
1. Ascorbate <=> L-Ascorbate 6-phosphate. Protein N(pi)-phospho-L-histidine + Ascorbate <=> Protein histidine + L-Ascorbate 6-phosphate (R07671, EC 2.7.1.194). Catalysed by ascorbate PTS system EIIA or EIIAB component: SDE12394_01150, SDE12394_10170; ascorbate PTS system EIIB component: SDE12394_01155, SDE12394_10175; ascorbate PTS system EIIC component: ulaA (SDE12394_01160), SDE12394_10180.
2. L-Ascorbate 6-phosphate <=> 3-Dehydro-L-gulonate 6-phosphate. L-Ascorbate 6-phosphate + H2O <=> 3-Dehydro-L-gulonate 6-phosphate (R07677, EC 3.1.1.-). Catalysed by L-ascorbate 6-phosphate lactonase: SDE12394_10135.
3. 3-Dehydro-L-gulonate 6-phosphate <=> L-Xylulose 5-phosphate. 3-Dehydro-L-gulonate 6-phosphate + H+ <=> L-Xylulose 5-phosphate + CO2 (R07125, EC 4.1.1.85). Catalysed by 3-dehydro-L-gulonate-6-phosphate decarboxylase: ulaD (SDE12394_10165).
4. L-Xylulose 5-phosphate <=> L-Ribulose 5-phosphate. L-Ribulose 5-phosphate <=> L-Xylulose 5-phosphate (R03244, EC 5.1.3.22). Catalysed by L-ribulose-5-phosphate 3-epimerase: SDE12394_10160.
5. L-Ribulose 5-phosphate <=> D-Xylulose 5-phosphate (R05850, EC 5.1.3.4). Catalysed by L-ribulose-5-phosphate 4-epimerase: araD (SDE12394_10155).

Adenine ribonucleotide biosynthesis, IMP => ADP,ATP (module M00049, complete in this genome):
1. IMP <=> N6-(1,2-Dicarboxyethyl)-AMP. GTP + IMP + L-Aspartate <=> GDP + Orthophosphate + N6-(1,2-Dicarboxyethyl)-AMP (R01135, EC 6.3.4.4). Catalysed by adenylosuccinate synthase: SDE12394_00670.
2. N6-(1,2-Dicarboxyethyl)-AMP <=> AMP. N6-(1,2-Dicarboxyethyl)-AMP <=> Fumarate + AMP (R01083, EC 4.3.2.2). Catalysed by adenylosuccinate lyase: SDE12394_00185.
3. AMP <=> ADP. ATP + AMP <=> 2 ADP (R00127, EC 2.7.4.3). Catalysed by adenylate kinase: SDE12394_00375.
4. ADP <=> ATP. ATP + NDP <=> ADP + Nucleoside triphosphate (R00331, EC 2.7.4.6). Catalysed by nucleoside-diphosphate kinase: ndk.

C1-unit interconversion, prokaryotes (module M00140, complete in this genome):
1. Tetrahydrofolate <=> 5,10-Methylenetetrahydrofolate. 5,10-Methylenetetrahydrofolate + Glycine + H2O <=> Tetrahydrofolate + L-Serine (R00945, EC 2.1.2.1). Catalysed by glycine hydroxymethyltransferase: glyA (SDE12394_05095).
2. 5,10-Methylenetetrahydrofolate <=> 5,10-Methenyltetrahydrofolate. 5,10-Methylenetetrahydrofolate + NADP+ <=> 5,10-Methenyltetrahydrofolate + NADPH (R01220, EC 1.5.1.5). Catalysed by methylenetetrahydrofolate dehydrogenase (NADP+) / methenyltetrahydrofolate cyclohydrolase: SDE12394_07755.
3. 5,10-Methenyltetrahydrofolate <=> 10-Formyltetrahydrofolate. 5,10-Methenyltetrahydrofolate + H2O <=> 10-Formyltetrahydrofolate + H+ (R01655, EC 3.5.4.9). Catalysed by methylenetetrahydrofolate dehydrogenase (NADP+) / methenyltetrahydrofolate cyclohydrolase: SDE12394_07755; methenyltetrahydrofolate cyclohydrolase: SDE12394_10385.
4. 10-Formyltetrahydrofolate <=> Tetrahydrofolate. Tetrahydrofolate + Formate + ATP <=> ADP + Orthophosphate + 10-Formyltetrahydrofolate (R00943, EC 6.3.4.3). Catalysed by formate--tetrahydrofolate ligase: SDE12394_05780, SDE12394_10390.

Coenzyme A biosynthesis, pantothenate => CoA (module M00120, complete in this genome):
1. Pantothenate <=> D-4'-Phosphopantothenate. ATP + Pantothenate <=> ADP + D-4'-Phosphopantothenate (R03018, EC 2.7.1.33). Catalysed by type I pantothenate kinase: SDE12394_05880.
2. D-4'-Phosphopantothenate <=> (R)-4'-Phosphopantothenoyl-L-cysteine. CTP + D-4'-Phosphopantothenate + L-Cysteine <=> CMP + Diphosphate + (R)-4'-Phosphopantothenoyl-L-cysteine (R04231, EC 6.3.2.5). Catalysed by phosphopantothenate---cysteine ligase (CTP): SDE12394_05820.
3. (R)-4'-Phosphopantothenoyl-L-cysteine <=> Pantetheine 4'-phosphate. (R)-4'-Phosphopantothenoyl-L-cysteine <=> Pantetheine 4'-phosphate + CO2 (R03269, EC 4.1.1.36). Catalysed by phosphopantothenoylcysteine decarboxylase: SDE12394_05825.
4. Pantetheine 4'-phosphate <=> Dephospho-CoA. ATP + Pantetheine 4'-phosphate <=> Diphosphate + Dephospho-CoA (R03035, EC 2.7.7.3). Catalysed by pantetheine-phosphate adenylyltransferase: coaD (SDE12394_07995).
5. Dephospho-CoA <=> CoA. ATP + Dephospho-CoA <=> ADP + CoA (R00130, EC 2.7.1.24). Catalysed by dephospho-CoA kinase: coaE (SDE12394_02665).

Fatty acid biosynthesis, initiation (module M00082, complete in this genome):
1. Acetyl-CoA <=> Malonyl-CoA. ATP + Acetyl-CoA + HCO3- <=> ADP + Orthophosphate + Malonyl-CoA (R00742, EC 6.4.1.2). Catalysed by acetyl-CoA carboxylase, biotin carboxylase subunit: SDE12394_08965; acetyl-CoA carboxylase carboxyl transferase subunit alpha: SDE12394_08955; acetyl-CoA carboxylase carboxyl transferase subunit beta: SDE12394_08960; acetyl-CoA carboxylase biotin carboxyl carrier protein: SDE12394_08975.
2. Malonyl-CoA <=> Malonyl-[acyl-carrier protein]. Malonyl-CoA + Acyl-carrier protein <=> CoA + Malonyl-[acyl-carrier protein] (R01626, EC 2.3.1.39). Catalysed by [acyl-carrier-protein] S-malonyltransferase: SDE12394_08990.
3. From the substrate of step 1: Acetyl-CoA <=> Acetyl-[acyl-carrier protein]. Reaction R01624. No gene is listed for this step.
4. Acetyl-[acyl-carrier protein] + Malonyl-[acyl-carrier protein] <=> Acetoacetyl-[acp]. Reaction R04355 (SDE12394_08980), as in step 1 of module M00083.
  Alternative to steps 3-4: Acetyl-CoA + Malonyl-[acyl-carrier protein] <=> Acetoacetyl-[acp]. Acetyl-CoA + Malonyl-[acyl-carrier protein] <=> Acetoacetyl-[acp] + CoA + CO2 (R10707, EC 2.3.1.180). Catalysed by 3-oxoacyl-[acyl-carrier-protein] synthase III: SDE12394_09005.

Pyruvate oxidation, pyruvate => acetyl-CoA (module M00307, complete in this genome):
1. Pyruvate + Thiamin diphosphate => 2-(alpha-Hydroxyethyl)thiamine diphosphate. Pyruvate + Thiamin diphosphate <=> 2-(alpha-Hydroxyethyl)thiamine diphosphate + CO2 (R00014, EC 1.2.4.1). Catalysed by pyruvate dehydrogenase E1 component subunit alpha: SDE12394_06540; pyruvate dehydrogenase E1 component subunit beta: SDE12394_06535.
2. 2-(alpha-Hydroxyethyl)thiamine diphosphate + Enzyme N6-(lipoyl)lysine <=> [Dihydrolipoyllysine-residue acetyltransferase] S-acetyldihydrolipoyllysine + Thiamin diphosphate (R03270, EC 1.2.4.1). Catalysed by pyruvate dehydrogenase E1 component subunit alpha: SDE12394_06540; pyruvate dehydrogenase E1 component subunit beta: SDE12394_06535.
3. [Dihydrolipoyllysine-residue acetyltransferase] S-acetyldihydrolipoyllysine => Acetyl-CoA + Enzyme N6-(dihydrolipoyl)lysine. Acetyl-CoA + Enzyme N6-(dihydrolipoyl)lysine <=> CoA + [Dihydrolipoyllysine-residue acetyltransferase] S-acetyldihydrolipoyllysine (R02569, EC 2.3.1.12). Catalysed by pyruvate dehydrogenase E2 component (dihydrolipoyllysine-residue acetyltransferase): SDE12394_06530.
  Alternative to steps 1-3: Pyruvate <=> Acetyl-CoA. Pyruvate + CoA + NAD+ <=> Acetyl-CoA + CO2 + NADH + H+ (R00209, EC 1.2.1.104). Catalysed by pyruvate dehydrogenase E1 component subunit alpha: SDE12394_06540; pyruvate dehydrogenase E1 component subunit beta: SDE12394_06535; dihydrolipoyl dehydrogenase: SDE12394_06520; pyruvate dehydrogenase E2 component (dihydrolipoyllysine-residue acetyltransferase): SDE12394_06530. Alternatively: 2 Reduced ferredoxin + Acetyl-CoA + CO2 + 2 H+ <=> 2 Oxidized ferredoxin + Pyruvate + CoA (R01196, EC 1.2.7.1). Catalysed by pyruvate-ferredoxin/flavodoxin oxidoreductase: SDE12394_09935. Alternatively: Pyruvate + CoA + Oxidized flavodoxin <=> Acetyl-CoA + CO2 + Reduced flavodoxin (R10866, EC 1.2.8.1). Catalysed by pyruvate-ferredoxin/flavodoxin oxidoreductase: SDE12394_09935.
4. Enzyme N6-(dihydrolipoyl)lysine <=> Enzyme N6-(lipoyl)lysine. Enzyme N6-(dihydrolipoyl)lysine + NAD+ <=> Enzyme N6-(lipoyl)lysine + NADH + H+ (R07618, EC 1.8.1.4). Catalysed by dihydrolipoyl dehydrogenase: SDE12394_06520.

dTDP-L-Rha biosynthesis, Glc-1P => dTDP-L-Rha (module M00793, complete in this genome):
1. D-Glucose 1-phosphate <=> dTDP-glucose. dTTP + D-Glucose 1-phosphate <=> Diphosphate + dTDP-glucose (R02328, EC 2.7.7.24). Catalysed by glucose-1-phosphate thymidylyltransferase: SDE12394_06680.
2. dTDP-glucose <=> dTDP-4-oxo-6-deoxy-D-glucose. dTDP-glucose <=> dTDP-4-oxo-6-deoxy-D-glucose + H2O (R06513, EC 4.2.1.46). Catalysed by dTDP-glucose 4,6-dehydratase: SDE12394_06670.
3. dTDP-4-oxo-6-deoxy-D-glucose <=> dTDP-4-dehydro-beta-L-rhamnose (R06514, EC 5.1.3.13). Catalysed by dTDP-4-dehydrorhamnose 3,5-epimerase: SDE12394_06675.
4. dTDP-4-dehydro-beta-L-rhamnose <=> dTDP-L-rhamnose. dTDP-L-rhamnose + NADP+ <=> dTDP-4-dehydro-beta-L-rhamnose + NADPH + H+ (R02777, EC 1.1.1.133). Catalysed by dTDP-4-dehydrorhamnose reductase: SDE12394_04040.

Glycogen biosynthesis, glucose-1P => glycogen/starch (module M00854, complete in this genome):
1. D-Glucose 1-phosphate <=> UDP-glucose. UTP + D-Glucose 1-phosphate <=> Diphosphate + UDP-glucose (R00289, EC 2.7.7.9). Catalysed by UTP--glucose-1-phosphate uridylyltransferase: SDE12394_09855.
2. UDP-glucose <=> Amylose. Reaction R00292. No gene is listed for this step.
3. From the substrate of step 1: D-Glucose 1-phosphate <=> ADP-glucose. ATP + D-Glucose 1-phosphate <=> Diphosphate + ADP-glucose (R00948, EC 2.7.7.27). Catalysed by glucose-1-phosphate adenylyltransferase: SDE12394_03875.
4. ADP-glucose <=> Amylose. ADP-glucose + Amylose <=> ADP + Amylose (R02421, EC 2.4.1.21). Catalysed by starch synthase: glgA (SDE12394_03880).
5. Amylose <=> Starch (R02110, EC 2.4.1.18). Catalysed by 1,4-alpha-glucan branching enzyme: SDE12394_03860.

C10-C20 isoprenoid biosynthesis, bacteria (module M00364, complete in this genome):
1. Dimethylallyl diphosphate + Isopentenyl diphosphate <=> Geranyl diphosphate. Dimethylallyl diphosphate + Isopentenyl diphosphate <=> Diphosphate + Geranyl diphosphate (R01658, EC 2.5.1.1). Catalysed by geranylgeranyl diphosphate synthase, type II: SDE12394_07735.
